Transport, Inner Membrane in an organism or community that the file does not name
Subsystem of CHCC5614 (Chrats-Melkonian/mi_cheese), a genome-scale metabolic model of an organism or community that the file does not name. It holds 132 reactions and 64 genes.
The model file names no subsystems; reactions are grouped by the subsystem or pathway that their identifiers have in BiGG, VMH, KEGG or MetaCyc, so a group may be only a fragment of its pathway.

reaction | equation | compartment | EC | gene rule | PMID
1,2 diacylglycerol transport via flipping (periplasm to cytoplasm, n-C12:0) | 1,2-Diacyl-sn-glycerol (didodecanoyl, n-C12:0) [periplasm] => 1,2-Diacyl-sn-glycerol (didodecanoyl, n-C12:0) [cytosol] | several | - | - | -
1,2 diacylglycerol transport via flipping (periplasm to cytoplasm, n-C14:0) | 1,2-Diacyl-sn-glycerol (ditetradecanoyl, n-C14:0) [periplasm] => 1,2-Diacyl-sn-glycerol (ditetradecanoyl, n-C14:0) [cytosol] | several | - | - | -
1,2 diacylglycerol transport via flipping (periplasm to cytoplasm, n-C14:1) | 1,2-Diacyl-sn-glycerol (ditetradec-7-enoyl, n-C14:1) [periplasm] => 1,2-Diacyl-sn-glycerol (ditetradec-7-enoyl, n-C14:1) [cytosol] | several | - | - | -
1,2 diacylglycerol transport via flipping (periplasm to cytoplasm, n-C16:0) | 1,2-Diacyl-sn-glycerol (dihexadecanoyl, n-C16:0) [periplasm] => 1,2-Diacyl-sn-glycerol (dihexadecanoyl, n-C16:0) [cytosol] | several | - | - | -
1,2 diacylglycerol transport via flipping (periplasm to cytoplasm, n-C16:1) | 1,2-Diacyl-sn-glycerol (dihexadec-9-enoyl, n-C16:1) [periplasm] => 1,2-Diacyl-sn-glycerol (dihexadec-9-enoyl, n-C16:1) [cytosol] | several | - | - | -
1,2 diacylglycerol transport via flipping (periplasm to cytoplasm, n-C18:0) | 1,2-Diacyl-sn-glycerol (dioctadecanoyl, n-C18:0) [periplasm] => 1,2-Diacyl-sn-glycerol (dioctadecanoyl, n-C18:0) [cytosol] | several | - | - | -
1,2 diacylglycerol transport via flipping (periplasm to cytoplasm, n-C18:1) | 1,2-Diacyl-sn-glycerol (dioctadec-11-enoyl, n-C18:1) [periplasm] => 1,2-Diacyl-sn-glycerol (dioctadec-11-enoyl, n-C18:1) [cytosol] | several | - | - | -
2-Acyl-sn-glycero-3-phosphoethanolamine (n-C12:0) transporter via facilitated diffusion (periplasm) | 2-Acyl-sn-glycero-3-phosphoethanolamine (n-C12:0) [periplasm] => 2-Acyl-sn-glycero-3-phosphoethanolamine (n-C12:0) [cytosol] | several | - | - | -
2-Acyl-sn-glycero-3-phosphoethanolamine (n-C14:0) transporter via facilitated diffusion (periplasm) | 2-Acyl-sn-glycero-3-phosphoethanolamine (n-C14:0) [periplasm] => 2-Acyl-sn-glycero-3-phosphoethanolamine (n-C14:0) [cytosol] | several | - | - | -
2-Acyl-sn-glycero-3-phosphoethanolamine (n-C14:1) transporter via facilitated diffusion (periplasm) | 2-Acyl-sn-glycero-3-phosphoethanolamine (n-C14:1) [periplasm] => 2-Acyl-sn-glycero-3-phosphoethanolamine (n-C14:1) [cytosol] | several | - | - | -
2-Acyl-sn-glycero-3-phosphoethanolamine (n-C16:0) transporter via facilitated diffusion (periplasm) | 2-Acyl-sn-glycero-3-phosphoethanolamine (n-C16:0) [periplasm] => 2-Acyl-sn-glycero-3-phosphoethanolamine (n-C16:0) [cytosol] | several | - | - | -
2-Acyl-sn-glycero-3-phosphoethanolamine (n-C16:1) transporter via facilitated diffusion (periplasm) | 2-Acyl-sn-glycero-3-phosphoethanolamine (n-C16:1) [periplasm] => 2-Acyl-sn-glycero-3-phosphoethanolamine (n-C16:1) [cytosol] | several | - | - | -
2-Acyl-sn-glycero-3-phosphoethanolamine (n-C18:0) transporter via facilitated diffusion (periplasm) | 2-Acyl-sn-glycero-3-phosphoethanolamine (n-C18:0) [periplasm] => 2-Acyl-sn-glycero-3-phosphoethanolamine (n-C18:0) [cytosol] | several | - | - | -
2-Acyl-sn-glycero-3-phosphoethanolamine (n-C18:1) transporter via facilitated diffusion (periplasm) | 2-Acyl-sn-glycero-3-phosphoethanolamine (n-C18:1) [periplasm] => 2-Acyl-sn-glycero-3-phosphoethanolamine (n-C18:1) [cytosol] | several | - | - | -
2-Acyl-sn-glycero-3-phosphoglycerol (n-C12:0) transporter via facilitated diffusion (periplasm) | 2-Acyl-sn-glycero-3-phosphoglycerol (n-C12:0) [periplasm] => 2-Acyl-sn-glycero-3-phosphoglycerol (n-C12:0) [cytosol] | several | - | - | -
2-Acyl-sn-glycero-3-phosphoglycerol (n-C14:0) transporter via facilitated diffusion (periplasm) | 2-Acyl-sn-glycero-3-phosphoglycerol (n-C14:0) [periplasm] => 2-Acyl-sn-glycero-3-phosphoglycerol (n-C14:0) [cytosol] | several | - | - | -
2-Acyl-sn-glycero-3-phosphoglycerol (n-C14:1) transporter via facilitated diffusion (periplasm) | 2-Acyl-sn-glycero-3-phosphoglycerol (n-C14:1) [periplasm] => 2-Acyl-sn-glycero-3-phosphoglycerol (n-C14:1) [cytosol] | several | - | - | -
2-Acyl-sn-glycero-3-phosphoglycerol (n-C16:0) transporter via facilitated diffusion (periplasm) | 2-Acyl-sn-glycero-3-phosphoglycerol (n-C16:0) [periplasm] => 2-Acyl-sn-glycero-3-phosphoglycerol (n-C16:0) [cytosol] | several | - | - | -
2-Acyl-sn-glycero-3-phosphoglycerol (n-C16:1) transporter via facilitated diffusion (periplasm) | 2-Acyl-sn-glycero-3-phosphoglycerol (n-C16:1) [periplasm] => 2-Acyl-sn-glycero-3-phosphoglycerol (n-C16:1) [cytosol] | several | - | - | -
2-Acyl-sn-glycero-3-phosphoglycerol (n-C18:0) transporter via facilitated diffusion (periplasm) | 2-Acyl-sn-glycero-3-phosphoglycerol (n-C18:0) [periplasm] => 2-Acyl-sn-glycero-3-phosphoglycerol (n-C18:0) [cytosol] | several | - | - | -
2-Acyl-sn-glycero-3-phosphoglycerol (n-C18:1) transporter via facilitated diffusion (periplasm) | 2-Acyl-sn-glycero-3-phosphoglycerol (n-C18:1) [periplasm] => 2-Acyl-sn-glycero-3-phosphoglycerol (n-C18:1) [cytosol] | several | - | - | -
2DHGLCNkt tpp | H+ [periplasm] + 2-Dehydro-D-gluconate [periplasm] => H+ [cytosol] + 2-Dehydro-D-gluconate [cytosol] | several | - | - | -
D Glycerate 2 phosphate phosphate antiporter periplasm | Phosphate [cytosol] + D-Glycerate 2-phosphate [periplasm] => D-Glycerate 2-phosphate [cytosol] + Phosphate [periplasm] | several | - | CHCC5614_ID_43_23 | -
3,4DHBZ1t LPAREN pp RPAREN | H+ [periplasm] + 3,4-Dihydroxybenzoate [periplasm] <=> H+ [cytosol] + 3,4-Dihydroxybenzoate [cytosol] | several | - | CHCC5614_ID_76_11 | -
3 Phospho D glycerate phosphate antiporter periplasm | Phosphate [cytosol] + 3-Phospho-D-glycerate [periplasm] => 3-Phospho-D-glycerate [cytosol] + Phosphate [periplasm] | several | - | CHCC5614_ID_43_23 | -
4 hydroxyphenylacetate transport in via proton symport periplasm | H+ [periplasm] + 4-Hydroxyphenylacetate [periplasm] => H+ [cytosol] + 4-Hydroxyphenylacetate [cytosol] | several | - | CHCC5614_ID_6_54 | -
Adenine transport via proton symport (reversible) (periplasm) | Adenine [periplasm] + H+ [periplasm] <=> Adenine [cytosol] + H+ [cytosol] | several | - | CHCC5614_ID_3_20 | -
Adenosine transport in via proton symport (periplasm) | Adenosine [periplasm] + H+ [periplasm] <=> Adenosine [cytosol] + H+ [cytosol] | several | - | - | -
L-alanine transport via ABC system (periplasm) | ATP [cytosol] + H2O [cytosol] + L-Alanine [periplasm] => ADP [cytosol] + L-Alanine [cytosol] + H+ [cytosol] + Phosphate [cytosol] | several | - | CHCC5614_ID_19_92 | -
D-alanyl-D-alanine (DalaDala) transport via ABC system (periplasm) | ATP [cytosol] + H2O [cytosol] + D-Alanyl-D-alanine [periplasm] => ADP [cytosol] + D-Alanyl-D-alanine [cytosol] + H+ [cytosol] + Phosphate [cytosol] | several | - | (CHCC5614_ID_23_36 and CHCC5614_ID_71_7) or (CHCC5614_ID_71_6 and CHCC5614_ID_71_7) | -
L-alanine transport in via proton symport (periplasm) | L-Alanine [periplasm] + H+ [periplasm] => L-Alanine [cytosol] + H+ [cytosol] | several | - | CHCC5614_ID_13_122 | -
L-arabinose transport via proton antiport (periplasm) | L-Arabinose [cytosol] + H+ [periplasm] => H+ [cytosol] + L-Arabinose [periplasm] | several | - | CHCC5614_ID_10_12 | -
L-arginine transport via ABC system (periplasm) | ATP [cytosol] + H2O [cytosol] + L-Arginine [periplasm] => ADP [cytosol] + L-Arginine [cytosol] + H+ [cytosol] + Phosphate [cytosol] | several | 3.6.3.21 | CHCC5614_ID_19_92 or CHCC5614_ID_26_125 or CHCC5614_ID_34_3 or CHCC5614_ID_3_50 or CHCC5614_ID_7_15 | -
Arginine/ornithine antiporter (periplasm) | Ornithine [cytosol] + L-Arginine [periplasm] <=> L-Arginine [cytosol] + Ornithine [periplasm] | several | - | CHCC5614_ID_26_87 | -
Ornithine transport via ABC system (periplasm) | ATP [cytosol] + H2O [cytosol] + Ornithine [periplasm] => ADP [cytosol] + H+ [cytosol] + Ornithine [cytosol] + Phosphate [cytosol] | several | 3.6.3.21 | CHCC5614_ID_19_92 or CHCC5614_ID_34_3 or CHCC5614_ID_7_15 | -
Arsenite efflux via ATP hydrolysis (periplasm) | Arsenite [cytosol] + ATP [cytosol] + H2O [cytosol] => ADP [cytosol] + H+ [cytosol] + Phosphate [cytosol] + Arsenite [periplasm] | several | 3.6.3.16 | - | -
Arsenate reversible transport via symport (periplasm) | H+ [periplasm] + Arsenate [periplasm] <=> Arsenate [cytosol] + H+ [cytosol] | several | - | - | -
L-aspartate transport via ABC system (periplasm) | ATP [cytosol] + H2O [cytosol] + L-Aspartate [periplasm] => ADP [cytosol] + L-Aspartate [cytosol] + H+ [cytosol] + Phosphate [cytosol] | several | 3.6.3.21 | CHCC5614_ID_26_125 or CHCC5614_ID_3_51 or CHCC5614_ID_8_23 | -
Beta-alanine transport in via proton symport (periplasm) | Beta-Alanine [periplasm] + H+ [periplasm] => Beta-Alanine [cytosol] + H+ [cytosol] | several | - | CHCC5614_ID_13_122 | -
Calcium transport via ABC system (periplasm) | ATP [cytosol] + H2O [cytosol] + Calcium [periplasm] => ADP [cytosol] + Calcium [cytosol] + H+ [cytosol] + Phosphate [cytosol] | several | 3.6.3.8 | CHCC5614_ID_22_1 | -
L-Cysteinylglycine (Cys-Gly) transport via ABC system (periplasm) | ATP [cytosol] + H2O [cytosol] + Cys-Gly [periplasm] => ADP [cytosol] + Cys-Gly [cytosol] + H+ [cytosol] + Phosphate [cytosol] | several | - | (CHCC5614_ID_23_36 and CHCC5614_ID_71_7) or (CHCC5614_ID_71_6 and CHCC5614_ID_71_7) | -
L-carnitine outward transport (H+ antiport) | L-Carnitine [periplasm] + H+ [periplasm] <=> L-Carnitine [cytosol] + H+ [cytosol] | several | - | - | -
Carnitine/butyrobetaine antiporter (periplasm) | Gamma-butyrobetaine [cytosol] + L-Carnitine [periplasm] => L-Carnitine [cytosol] + Gamma-butyrobetaine [periplasm] | several | - | - | -
Cytidine transport in via proton symport (periplasm) | Cytidine [periplasm] + H+ [periplasm] <=> Cytidine [cytosol] + H+ [cytosol] | several | - | - | -
D-alanine transport in via proton symport (periplasm) | D-Alanine [periplasm] + H+ [periplasm] => D-Alanine [cytosol] + H+ [cytosol] | several | - | CHCC5614_ID_13_122 | -
D-arabinose transport via proton antiport (periplasm) | H+ [periplasm] + D Arabinose [cytosol] => H+ [cytosol] + D Arabinose [periplasm] | several | - | CHCC5614_ID_10_12 or CHCC5614_ID_28_22 | -
D-serine transport in via proton symport (periplasm) | H+ [periplasm] + D-Serine [periplasm] => H+ [cytosol] + D-Serine [cytosol] | several | - | CHCC5614_ID_13_122 | -
Iron (III) transport via ABC system (GTP) (periplasm) | GTP [cytosol] + H2O [cytosol] + Fe3+ [periplasm] => Fe3+ [cytosol] + GDP [cytosol] + H+ [cytosol] + Phosphate [cytosol] | several | - | CHCC5614_ID_13_126 | -
Enterochelin transport2 via ABC system periplasm | ATP [cytosol] + Enterochelin [cytosol] + H2O [cytosol] => ADP [cytosol] + H+ [cytosol] + Phosphate [cytosol] + Enterochelin [periplasm] | several | - | CHCC5614_ID_52_41 | -
D-galactose transport via ABC system (periplasm) | ATP [cytosol] + H2O [cytosol] + D-Galactose [periplasm] => ADP [cytosol] + D-Galactose [cytosol] + H+ [cytosol] + Phosphate [cytosol] | several | 3.6.3.17 | CHCC5614_ID_5_18 or (CHCC5614_ID_5_18 and CHCC5614_ID_66_11) | -
D-glucose transport via ABC system (periplasm) | ATP [cytosol] + H2O [cytosol] + D-Glucose [periplasm] => ADP [cytosol] + D-Glucose [cytosol] + H+ [cytosol] + Phosphate [cytosol] | several | 3.6.3.17 | CHCC5614_ID_72_2 | -
L-glutamine transport via ABC system (periplasm) | ATP [cytosol] + H2O [cytosol] + L-Glutamine [periplasm] => ADP [cytosol] + L-Glutamine [cytosol] + H+ [cytosol] + Phosphate [cytosol] | several | 3.6.3.21 | CHCC5614_ID_10_50 or CHCC5614_ID_19_92 or CHCC5614_ID_3_50 | -
L-glutamate transport via ABC system (periplasm) | ATP [cytosol] + H2O [cytosol] + L-Glutamate [periplasm] => ADP [cytosol] + L-Glutamate [cytosol] + H+ [cytosol] + Phosphate [cytosol] | several | 3.6.3.21 | CHCC5614_ID_26_125 or CHCC5614_ID_3_51 or CHCC5614_ID_8_23 | -
4-aminobutyrate/glutamate antiport (periplasm) | 4-Aminobutanoate [cytosol] + L-Glutamate [periplasm] <=> L-Glutamate [cytosol] + 4-Aminobutanoate [periplasm] | several | - | CHCC5614_ID_52_17 | -
Glycine betaine transport via ABC system (periplasm) | ATP [cytosol] + H2O [cytosol] + Glycine betaine [periplasm] => ADP [cytosol] + Glycine betaine [cytosol] + H+ [cytosol] + Phosphate [cytosol] | several | - | CHCC5614_ID_10_48 or CHCC5614_ID_89_3 | -
Glycine transport in via proton symport (periplasm) | Glycine [periplasm] + H+ [periplasm] => Glycine [cytosol] + H+ [cytosol] | several | - | CHCC5614_ID_13_122 | -
H2O transport via diffusion (periplasm) | H2O [periplasm] <=> H2O [cytosol] | several | - | none (spontaneous) | -
L-histidine transport via ABC system (periplasm) | ATP [cytosol] + H2O [cytosol] + L-Histidine [periplasm] => ADP [cytosol] + H+ [cytosol] + L-Histidine [cytosol] + Phosphate [cytosol] | several | 3.6.3.21 | CHCC5614_ID_19_92 or CHCC5614_ID_34_3 or CHCC5614_ID_3_50 or CHCC5614_ID_7_15 | -
L-histidine reversible transport via proton symport (periplasm) | H+ [periplasm] + L-Histidine [periplasm] <=> H+ [cytosol] + L-Histidine [cytosol] | several | - | CHCC5614_ID_19_89 | -
Lactose transport via proton aniport (periplasm) | Lactose [cytosol] + H+ [periplasm] => H+ [cytosol] + Lactose [periplasm] | several | - | CHCC5614_ID_10_12 | -
L-leucine transport via ABC system (periplasm) | ATP [cytosol] + H2O [cytosol] + L-Leucine [periplasm] => ADP [cytosol] + H+ [cytosol] + L-Leucine [cytosol] + Phosphate [cytosol] | several | - | CHCC5614_ID_19_92 | -
L-leucine reversible transport via proton symport (periplasm) | H+ [periplasm] + L-Leucine [periplasm] <=> H+ [cytosol] + L-Leucine [cytosol] | several | - | - | -
L-lysine transport via ABC system (periplasm) | ATP [cytosol] + H2O [cytosol] + L-Lysine [periplasm] => ADP [cytosol] + H+ [cytosol] + L-Lysine [cytosol] + Phosphate [cytosol] | several | 3.6.3.21 | CHCC5614_ID_19_92 or CHCC5614_ID_34_3 or CHCC5614_ID_3_50 or CHCC5614_ID_7_15 | -
L-lysine transport in via proton symport (periplasm) | H+ [periplasm] + L-Lysine [periplasm] => H+ [cytosol] + L-Lysine [cytosol] | several | - | CHCC5614_ID_13_111 or CHCC5614_ID_25_16 | -
NMN permease (periplasm) | NMN [periplasm] => NMN [cytosol] | several | - | CHCC5614_ID_27_3 | -
Oxalate:Formate antiporter (periplasm) | Formate [cytosol] + Oxalate [periplasm] <=> Oxalate [cytosol] + Formate [periplasm] | several | - | CHCC5614_ID_57_2 | -
Phosphatidate transport via ABC system (n-C12:0, periplasm) | ATP [cytosol] + H2O [cytosol] + 1,2-didodecanoyl-sn-glycerol 3-phosphate [cytosol] => ADP [cytosol] + H+ [cytosol] + Phosphate [cytosol] + 1,2-didodecanoyl-sn-glycerol 3-phosphate [periplasm] | several | - | CHCC5614_ID_8_15 | -
Phosphatidate transport via ABC system (n-C14:0, periplasm) | ATP [cytosol] + H2O [cytosol] + 1,2-ditetradecanoyl-sn-glycerol 3-phosphate [cytosol] => ADP [cytosol] + H+ [cytosol] + Phosphate [cytosol] + 1,2-ditetradecanoyl-sn-glycerol 3-phosphate [periplasm] | several | - | CHCC5614_ID_8_15 | -
Phosphatidate transport via ABC system (n-C14:1, periplasm) | ATP [cytosol] + H2O [cytosol] + 1,2-ditetradec-7-enoyl-sn-glycerol 3-phosphate [cytosol] => ADP [cytosol] + H+ [cytosol] + Phosphate [cytosol] + 1,2-ditetradec-7-enoyl-sn-glycerol 3-phosphate [periplasm] | several | - | CHCC5614_ID_8_15 | -
Phosphatidate transport via ABC system (n-C16:0, periplasm) | ATP [cytosol] + H2O [cytosol] + 1,2-dihexadecanoyl-sn-glycerol 3-phosphate [cytosol] => ADP [cytosol] + H+ [cytosol] + Phosphate [cytosol] + 1,2-dihexadecanoyl-sn-glycerol 3-phosphate [periplasm] | several | - | CHCC5614_ID_8_15 | -
Phosphatidate transport via ABC system (n-C16:1, periplasm) | ATP [cytosol] + H2O [cytosol] + 1,2-dihexadec-9-enoyl-sn-glycerol 3-phosphate [cytosol] => ADP [cytosol] + H+ [cytosol] + Phosphate [cytosol] + 1,2-dihexadec-9-enoyl-sn-glycerol 3-phosphate [periplasm] | several | - | CHCC5614_ID_8_15 | -
Phosphatidate transport via ABC system (n-C18:0, periplasm) | ATP [cytosol] + H2O [cytosol] + 1,2-dioctadecanoyl-sn-glycerol 3-phosphate [cytosol] => ADP [cytosol] + H+ [cytosol] + Phosphate [cytosol] + 1,2-dioctadecanoyl-sn-glycerol 3-phosphate [periplasm] | several | - | CHCC5614_ID_8_15 | -
Phosphatidate transport via ABC system (n-C18:1, periplasm) | ATP [cytosol] + H2O [cytosol] + 1,2-dioctadec-11-enoyl-sn-glycerol 3-phosphate [cytosol] => ADP [cytosol] + H+ [cytosol] + Phosphate [cytosol] + 1,2-dioctadec-11-enoyl-sn-glycerol 3-phosphate [periplasm] | several | - | CHCC5614_ID_8_15 | -
Phosphatidylethanolamine transport via ABC system (n-C12:0, periplasm) | ATP [cytosol] + H2O [cytosol] + Phosphatidylethanolamine (didodecanoyl, n-C12:0) [cytosol] => ADP [cytosol] + H+ [cytosol] + Phosphate [cytosol] + Phosphatidylethanolamine (didodecanoyl, n-C12:0) [periplasm] | several | - | CHCC5614_ID_8_15 | -
Phosphatidylethanolamine transport via ABC system (n-C14:0, periplasm) | ATP [cytosol] + H2O [cytosol] + Phosphatidylethanolamine (ditetradecanoyl, n-C14:0) [cytosol] => ADP [cytosol] + H+ [cytosol] + Phosphate [cytosol] + Phosphatidylethanolamine (ditetradecanoyl, n-C14:0) [periplasm] | several | - | CHCC5614_ID_8_15 | -
Phosphatidylethanolamine transport via ABC system (n-C14:1, periplasm) | ATP [cytosol] + H2O [cytosol] + Phosphatidylethanolamine (ditetradec-7-enoyl, n-C14:1) [cytosol] => ADP [cytosol] + H+ [cytosol] + Phosphate [cytosol] + Phosphatidylethanolamine (ditetradec-7-enoyl, n-C14:1) [periplasm] | several | - | CHCC5614_ID_8_15 | -
Phosphatidylethanolamine transport via ABC system (n-C16:0, periplasm) | ATP [cytosol] + H2O [cytosol] + Phosphatidylethanolamine (dihexadecanoyl, n-C16:0) [cytosol] => ADP [cytosol] + H+ [cytosol] + Phosphate [cytosol] + Phosphatidylethanolamine (dihexadecanoyl, n-C16:0) [periplasm] | several | - | CHCC5614_ID_8_15 | -
Phosphatidylethanolamine transport via ABC system (n-C16:1, periplasm) | ATP [cytosol] + H2O [cytosol] + Phosphatidylethanolamine (dihexadec-9enoyl, n-C16:1) [cytosol] => ADP [cytosol] + H+ [cytosol] + Phosphate [cytosol] + Phosphatidylethanolamine (dihexadec-9enoyl, n-C16:1) [periplasm] | several | - | CHCC5614_ID_8_15 | -
Phosphatidylethanolamine transport via ABC system (n-C18:0, periplasm) | ATP [cytosol] + H2O [cytosol] + Phosphatidylethanolamine (dioctadecanoyl, n-C18:0) [cytosol] => ADP [cytosol] + H+ [cytosol] + Phosphate [cytosol] + Phosphatidylethanolamine (dioctadecanoyl, n-C18:0) [periplasm] | several | - | CHCC5614_ID_8_15 | -
Phosphatidylethanolamine transport via ABC system (n-C18:1, periplasm) | ATP [cytosol] + H2O [cytosol] + Phosphatidylethanolamine (dioctadec-11-enoyl, n-C18:1) [cytosol] => ADP [cytosol] + H+ [cytosol] + Phosphate [cytosol] + Phosphatidylethanolamine (dioctadec-11-enoyl, n-C18:1) [periplasm] | several | - | CHCC5614_ID_8_15 | -
Phosphoenolpyruvate phosphate antiporter periplasm | Phosphate [cytosol] + Phosphoenolpyruvate [periplasm] => Phosphoenolpyruvate [cytosol] + Phosphate [periplasm] | several | - | CHCC5614_ID_43_23 | -
Arbutin transport via PEP:Pyr PTS (periplasm) | Phosphoenolpyruvate [cytosol] + Arbutin [periplasm] => Arbutin 6-phosphate [cytosol] + Pyruvate [cytosol] | several | - | CHCC5614_ID_62_2 or CHCC5614_ID_65_17 | -
Pyruvate reversible transport via proton symport (periplasm) | H+ [periplasm] + Pyruvate [periplasm] <=> H+ [cytosol] + Pyruvate [cytosol] | several | - | - | -
Cellobiose transport via PEPPyr PTS | Phosphoenolpyruvate [cytosol] + Cellobiose [extracellular space] => Pyruvate [cytosol] + 6pgg c [cytosol] | several | - | (CHCC5614_ID_13_60 and CHCC5614_ID_35_4 and CHCC5614_ID_35_5) or (CHCC5614_ID_13_60 and CHCC5614_ID_13_62 and CHCC5614_ID_13_63 and CHCC5614_ID_35_4 and CHCC5614_ID_35_5) | -
Fructose transport via PEP:Pyr PTS (f6p generating) (periplasm) | Phosphoenolpyruvate [cytosol] + D-Fructose [periplasm] => D-Fructose 6-phosphate [cytosol] + Pyruvate [cytosol] | several | - | (CHCC5614_ID_4_6 and CHCC5614_ID_4_7) or (CHCC5614_ID_4_5 and CHCC5614_ID_4_6 and CHCC5614_ID_4_7) | -
D-fructose transport via PEP:Pyr PTS (periplasm) | Phosphoenolpyruvate [cytosol] + D-Fructose [periplasm] => D-Fructose 1-phosphate [cytosol] + Pyruvate [cytosol] | several | - | CHCC5614_ID_36_6 | -
D-glucose transport via PEP:Pyr PTS (periplasm) | Phosphoenolpyruvate [cytosol] + D-Glucose [periplasm] => D-Glucose 6-phosphate [cytosol] + Pyruvate [cytosol] | several | - | (CHCC5614_ID_4_6 and CHCC5614_ID_4_7) or (CHCC5614_ID_4_5 and CHCC5614_ID_4_6 and CHCC5614_ID_4_7) | -
Mannitol transport via PEP:Pyr PTS (periplasm) | Phosphoenolpyruvate [cytosol] + D-Mannitol [periplasm] => D-Mannitol 1-phosphate [cytosol] + Pyruvate [cytosol] | several | - | CHCC5614_ID_39_20 | -
Salicin transport via PEPPyr  periplasm | Phosphoenolpyruvate [cytosol] + Salicin [periplasm] => Pyruvate [cytosol] + Salicin 6-phosphate [cytosol] | several | - | CHCC5614_ID_56_18 or (CHCC5614_ID_36_3 and CHCC5614_ID_56_18) | -
Sucrose transport via PEP:Pyr  (periplasm) | Phosphoenolpyruvate [cytosol] + Sucrose [periplasm] => Pyruvate [cytosol] + Sucrose 6-phosphate [cytosol] | several | - | CHCC5614_ID_13_48 | -
Phosphatidylglycerol transport via ABC system (n-C12:0, periplasm) | ATP [cytosol] + H2O [cytosol] + Phosphatidylglycerol (didodecanoyl, n-C12:0) [cytosol] => ADP [cytosol] + H+ [cytosol] + Phosphate [cytosol] + Phosphatidylglycerol (didodecanoyl, n-C12:0) [periplasm] | several | - | CHCC5614_ID_8_15 | -
Phosphatidylglycerol transport via ABC system (n-C14:0, periplasm) | ATP [cytosol] + H2O [cytosol] + Phosphatidylglycerol (ditetradecanoyl, n-C14:0) [cytosol] => ADP [cytosol] + H+ [cytosol] + Phosphate [cytosol] + Phosphatidylglycerol (ditetradecanoyl, n-C14:0) [periplasm] | several | - | CHCC5614_ID_8_15 | -
Phosphatidylglycerol transport via ABC system (n-C14:1, periplasm) | ATP [cytosol] + H2O [cytosol] + Phosphatidylglycerol (ditetradec-7-enoyl, n-C14:1) [cytosol] => ADP [cytosol] + H+ [cytosol] + Phosphate [cytosol] + Phosphatidylglycerol (ditetradec-7-enoyl, n-C14:1) [periplasm] | several | - | CHCC5614_ID_8_15 | -
Phosphatidylglycerol transport via ABC system (n-C16:0, periplasm) | ATP [cytosol] + H2O [cytosol] + Phosphatidylglycerol (dihexadecanoyl, n-C16:0) [cytosol] => ADP [cytosol] + H+ [cytosol] + Phosphate [cytosol] + Phosphatidylglycerol (dihexadecanoyl, n-C16:0) [periplasm] | several | - | CHCC5614_ID_8_15 | -
Phosphatidylglycerol transport via ABC system (n-C16:1, periplasm) | ATP [cytosol] + H2O [cytosol] + Phosphatidylglycerol (dihexadec-9-enoyl, n-C16:1) [cytosol] => ADP [cytosol] + H+ [cytosol] + Phosphate [cytosol] + Phosphatidylglycerol (dihexadec-9-enoyl, n-C16:1) [periplasm] | several | - | CHCC5614_ID_8_15 | -
Phosphatidylglycerol transport via ABC system (n-C18:0, periplasm) | ATP [cytosol] + H2O [cytosol] + Phosphatidylglycerol (dioctadecanoyl, n-C18:0) [cytosol] => ADP [cytosol] + H+ [cytosol] + Phosphate [cytosol] + Phosphatidylglycerol (dioctadecanoyl, n-C18:0) [periplasm] | several | - | CHCC5614_ID_8_15 | -
Phosphatidylglycerol transport via ABC system (n-C18:1, periplasm) | ATP [cytosol] + H2O [cytosol] + Phosphatidylglycerol (dioctadec-11-enoyl, n-C18:1) [cytosol] => ADP [cytosol] + H+ [cytosol] + Phosphate [cytosol] + Phosphatidylglycerol (dioctadec-11-enoyl, n-C18:1) [periplasm] | several | - | CHCC5614_ID_8_15 | -
Phosphatidylglycerophosphate transport via ABC system (n-C12:0, periplasm) | ATP [cytosol] + H2O [cytosol] + Phosphatidylglycerophosphate (didodecanoyl, n-C12:0) [cytosol] => ADP [cytosol] + H+ [cytosol] + Phosphate [cytosol] + Phosphatidylglycerophosphate (didodecanoyl, n-C12:0) [periplasm] | several | - | CHCC5614_ID_8_15 | -
Phosphatidylglycerophosphate transport via ABC system (n-C14:0, periplasm) | ATP [cytosol] + H2O [cytosol] + Phosphatidylglycerophosphate (ditetradecanoyl, n-C14:0) [cytosol] => ADP [cytosol] + H+ [cytosol] + Phosphate [cytosol] + Phosphatidylglycerophosphate (ditetradecanoyl, n-C14:0) [periplasm] | several | - | CHCC5614_ID_8_15 | -
Phosphatidylglycerophosphate transport via ABC system (n-C14:1, periplasm) | ATP [cytosol] + H2O [cytosol] + Phosphatidylglycerophosphate (ditetradec-7-enoyl, n-C14:1) [cytosol] => ADP [cytosol] + H+ [cytosol] + Phosphate [cytosol] + Phosphatidylglycerophosphate (ditetradec-7-enoyl, n-C14:1) [periplasm] | several | - | CHCC5614_ID_8_15 | -
Phosphatidylglycerophosphate transport via ABC system (n-C16:0, periplasm) | ATP [cytosol] + H2O [cytosol] + Phosphatidylglycerophosphate (dihexadecanoyl, n-C16:0) [cytosol] => ADP [cytosol] + H+ [cytosol] + Phosphate [cytosol] + Phosphatidylglycerophosphate (dihexadecanoyl, n-C16:0) [periplasm] | several | - | CHCC5614_ID_8_15 | -
Phosphatidylglycerophosphate transport via ABC system (n-C16:1, periplasm) | ATP [cytosol] + H2O [cytosol] + Phosphatidylglycerophosphate (dihexadec-9-enoyl, n-C16:1) [cytosol] => ADP [cytosol] + H+ [cytosol] + Phosphate [cytosol] + Phosphatidylglycerophosphate (dihexadec-9-enoyl, n-C16:1) [periplasm] | several | - | CHCC5614_ID_8_15 | -
Phosphatidylglycerophosphate transport via ABC system (n-C18:0, periplasm) | ATP [cytosol] + H2O [cytosol] + Phosphatidylglycerophosphate (dioctadecanoyl, n-C18:0) [cytosol] => ADP [cytosol] + H+ [cytosol] + Phosphate [cytosol] + Phosphatidylglycerophosphate (dioctadecanoyl, n-C18:0) [periplasm] | several | - | CHCC5614_ID_8_15 | -
Phosphatidylglycerophosphate transport via ABC system (n-C18:1, periplasm) | ATP [cytosol] + H2O [cytosol] + Phosphatidylglycerophosphate (dioctadec-11-enoyl, n-C18:1) [cytosol] => ADP [cytosol] + H+ [cytosol] + Phosphate [cytosol] + Phosphatidylglycerophosphate (dioctadec-11-enoyl, n-C18:1) [periplasm] | several | - | CHCC5614_ID_8_15 | -
Protoheme transport via ABC system (periplasm) | ATP [cytosol] + H2O [cytosol] + Protoheme [cytosol] => ADP [cytosol] + H+ [cytosol] + Phosphate [cytosol] + Protoheme [periplasm] | several | 3.6.3.41 | CHCC5614_ID_8_122 | -
L-phenylalanine reversible transport via proton symport (periplasm) | H+ [periplasm] + L-Phenylalanine [periplasm] <=> H+ [cytosol] + L-Phenylalanine [cytosol] | several | - | CHCC5614_ID_19_89 | -
L-proline transport via ABC system (periplasm) | ATP [cytosol] + H2O [cytosol] + L-Proline [periplasm] => ADP [cytosol] + H+ [cytosol] + Phosphate [cytosol] + L-Proline [cytosol] | several | - | CHCC5614_ID_10_48 or CHCC5614_ID_19_92 | -
L-proline reversible transport via proton symport (periplasm) | H+ [periplasm] + L-Proline [periplasm] <=> H+ [cytosol] + L-Proline [cytosol] | several | - | CHCC5614_ID_27_35 | -
D-ribose transport via ABC system (periplasm) | ATP [cytosol] + H2O [cytosol] + D-Ribose [periplasm] => ADP [cytosol] + H+ [cytosol] + Phosphate [cytosol] + D-Ribose [cytosol] | several | 3.6.3.17 | CHCC5614_ID_5_17 or CHCC5614_ID_5_18 or CHCC5614_ID_66_11 or (CHCC5614_ID_5_18 and CHCC5614_ID_66_11) | -
Salmochelin S4 transport via ABC system periplasm | ATP [cytosol] + H2O [cytosol] + Salmochelin-S4 [cytosol] => ADP [cytosol] + H+ [cytosol] + Phosphate [cytosol] + Salmochelin-S4 [periplasm] | several | - | CHCC5614_ID_52_41 | -
Spermidine transport out via proton antiport (periplasm) | Spermidine [cytosol] + H+ [periplasm] => H+ [cytosol] + Spermidine [periplasm] | several | - | CHCC5614_ID_35_25 | -
L-tryptophan reversible transport via proton symport (periplasm) | H+ [periplasm] + L-Tryptophan [periplasm] <=> H+ [cytosol] + L-Tryptophan [cytosol] | several | - | CHCC5614_ID_19_89 | -
L-tyrosine reversible transport via proton symport (periplasm) | H+ [periplasm] + L-Tyrosine [periplasm] <=> H+ [cytosol] + L-Tyrosine [cytosol] | several | - | CHCC5614_ID_19_89 | -
UHBZ1t LPAREN pp RPAREN | H+ [periplasm] + 4-Hydroxybenzoate [periplasm] <=> 4-Hydroxybenzoate [cytosol] + H+ [cytosol] | several | - | CHCC5614_ID_76_11 | -
Urea transport via facilitate diffusion (periplasm) | Urea [periplasm] <=> Urea [cytosol] | several | - | - | -
L-valine reversible transport via proton symport (periplasm) | H+ [periplasm] + L-Valine [periplasm] <=> H+ [cytosol] + L-Valine [cytosol] | several | - | CHCC5614_ID_30_28 | -
Vanillateproton symport transport | H+ [periplasm] + Vanillate [periplasm] <=> H+ [cytosol] + Vanillate [cytosol] | several | - | CHCC5614_ID_76_11 | -
Vanillinproton symport transport | H+ [periplasm] + Vanillin [periplasm] <=> H+ [cytosol] + Vanillin [cytosol] | several | - | CHCC5614_ID_76_11 | -
D-xylose transport via ABC system (periplasm) | ATP [cytosol] + H2O [cytosol] + D-Xylose [periplasm] => ADP [cytosol] + H+ [cytosol] + Phosphate [cytosol] + D-Xylose [cytosol] | several | - | CHCC5614_ID_34_3 | -
Cadmium (Cd+2) transport out via proton antiport (periplasm) | Cadmium [cytosol] + H+ [periplasm] + Potassium [periplasm] => H+ [cytosol] + Potassium [cytosol] + Cadmium [periplasm] | several | - | CHCC5614_ID_10_41 | -
Ammonium transport out via K+ antiport (periplasm) | Potassium [cytosol] + Ammonium [periplasm] => Ammonium [cytosol] + Potassium [periplasm] | several | - | - | -
Cobalt transport out via proton antiporter (periplasm) | Co2+ [cytosol] + H+ [periplasm] + Potassium [periplasm] => H+ [cytosol] + Potassium [cytosol] + Co2+ [periplasm] | several | - | CHCC5614_ID_10_41 | -
Iron(II) transport out via antiport (periplasm) | Fe2+ [cytosol] + H+ [periplasm] + Potassium [periplasm] => H+ [cytosol] + Potassium [cytosol] + Fe2+ [periplasm] | several | - | CHCC5614_ID_10_41 | -
Iron (II) transport via ABC system (GTP) (periplasm) | GTP [cytosol] + H2O [cytosol] + Fe2+ [periplasm] => Fe2+ [cytosol] + GDP [cytosol] + H+ [cytosol] + Phosphate [cytosol] | several | - | CHCC5614_ID_13_126 | -
Nickel transport out via antiport (periplasm) | Nickel [cytosol] + H+ [periplasm] + Potassium [periplasm] => H+ [cytosol] + Potassium [cytosol] + Nickel [periplasm] | several | - | CHCC5614_ID_10_41 | -
Zinc transport out via antiport (periplasm) | Zinc [cytosol] + H+ [periplasm] + Potassium [periplasm] => H+ [cytosol] + Potassium [cytosol] + Zinc [periplasm] | several | - | CHCC5614_ID_10_41 | -
L-cysteine export via ABC system (cytoplasm to periplasm) | ATP [cytosol] + L-Cysteine [cytosol] + H2O [cytosol] => ADP [cytosol] + H+ [cytosol] + Phosphate [cytosol] + L-Cysteine [periplasm] | several | 3.6.3.21 | CHCC5614_ID_7_25 or (CHCC5614_ID_7_24 and CHCC5614_ID_7_25) | -
L-cysteine uptake via ABC system (periplasm) | ATP [cytosol] + H2O [cytosol] + L-Cysteine [periplasm] => ADP [cytosol] + L-Cysteine [cytosol] + H+ [cytosol] + Phosphate [cytosol] | several | 3.6.3.21 | CHCC5614_ID_37_23 and CHCC5614_ID_37_24 | -
Glutathione export via ABC system (cytoplasm to periplasm) | ATP [cytosol] + Reduced glutathione [cytosol] + H2O [cytosol] => ADP [cytosol] + H+ [cytosol] + Phosphate [cytosol] + Reduced glutathione [periplasm] | several | - | CHCC5614_ID_52_42 or CHCC5614_ID_7_25 or (CHCC5614_ID_7_24 and CHCC5614_ID_7_25) | -
Reduced glutathione via ABC system (periplasm) | ATP [cytosol] + H2O [cytosol] + Reduced glutathione [periplasm] => ADP [cytosol] + Reduced glutathione [cytosol] + H+ [cytosol] + Phosphate [cytosol] | several | - | (CHCC5614_ID_13_129 and CHCC5614_ID_19_75) or (CHCC5614_ID_19_75 and CHCC5614_ID_71_6) | -
Melibiose transport in via symport (periplasm) | H+ [periplasm] + Melibiose [periplasm] => H+ [cytosol] + Melibiose [cytosol] | several | - | CHCC5614_ID_29_59 or CHCC5614_ID_30_7 | -
Melibiose transport in via antiport (periplasm) | Melibiose [cytosol] + H+ [periplasm] => H+ [cytosol] + Melibiose [periplasm] | several | - | CHCC5614_ID_10_12 | -